Vitamin B2 metabolism in Serratia marcescens LCT SM213
Subsystem of AGORA2 Serratia marcescens LCT SM213, a genome-scale metabolic model of Serratia marcescens LCT SM213, version 2.01. It holds 13 reactions and 14 genes.

reaction | equation | compartment | EC | gene rule | PMID
DB4PS: 3,4-Dihydroxy-2-butanone-4-phosphate synthase | D-ribulose 5-phosphate(2-) -> 3,4-dihydroxy-2-butanone 4-phosphate + Formate + H+ | cytosol | 4.1.99.12 | UUS_RS0121500 and UUS_RS0105210 | -
RBFSa: riboflavin synthase | 4-(1-D-Ribitylamino)-5-aminouracil + 3,4-dihydroxy-2-butanone 4-phosphate -> 6,7-Dimethyl-8-(1-D-ribityl)lumazine + 2 H2O + phosphate | cytosol | 2.5.1.9 | UUS_RS0113260 | -
RBFSb: riboflavin synthase | 2 6,7-Dimethyl-8-(1-D-ribityl)lumazine -> 4-(1-D-Ribitylamino)-5-aminouracil + Riboflavin | cytosol | 2.5.1.9 | UUS_RS0107500 | -
RBFK: Riboflavin Kinase | ATP + Riboflavin -> ADP + FMN + H+ | cytosol | 2.7.1.26 | UUS_RS0114910 and UUS_RS0114910 | -
FMNAT: FMN Adenylyltransferase | ATP + FMN + H+ -> FAD + Diphosphate | cytosol | 2.7.7.2 | UUS_RS0114910 and UUS_RS0114910 | -
FMNRx: FMN reductase | FMN + H+ + NADH -> Reduced FMN + NAD+ | cytosol | 1.5.1.29 | UUS_RS0109705 | -
FERO: Ferroxidase | 4 Fe2+ + 4 H+ + O2 -> 4 Fe3+ + 2 H2O | cytosol | 1.16.3.1 | UUS_RS0105005 or UUS_RS0110995 | -
GTPCII: GTP cyclohydrolase II | GTP + 3 H2O -> 2,5-Diamino-6-hydroxy-4-(5-phosphoribosylamino)-pyrimidine + Formate + 2 H+ + Diphosphate | cytosol | 3.5.4.25 | UUS_RS0105210 | -
DHPPDA: diaminohydroxyphosphoribosylaminopyrimidine deaminase | 2,5-Diamino-6-hydroxy-4-(5-phosphoribosylamino)-pyrimidine + H2O + H+ -> 5-Amino-6-(5-phosphoribosylamino)uracil + Ammonium | cytosol | 3.5.4.26 | UUS_RS0113265 and UUS_RS0113265 | -
APRAUR: 5-amino-6-(5-phosphoribosylamino)uracil reductase | 5-Amino-6-(5-phosphoribosylamino)uracil + H+ + NADPH -> 5-Amino-6-(5-phosphoribitylamino)uracil + NADP+ | cytosol | 1.1.1.193 | UUS_RS0113265 | -
PMDPHT: pyrimidine phosphatase | 5-Amino-6-(5-phosphoribitylamino)uracil + H2O -> 4-(1-D-Ribitylamino)-5-aminouracil + phosphate | cytosol | 3.1.3.- | - | -
GTPDPK: GTP diphosphokinase | ATP + GTP -> AMP + Guanosine 3-diphosphate 5-triphosphate + H+ | cytosol | 2.7.6.5 | UUS_RS0114465 or UUS_RS0118315 or UUS_RS0117570 | -
NTD5_a: 5-Nucleotidase (dTMP) | H2O + NMN -> phosphate + N-Ribosylnicotinamide | cytosol | 3.1.3.35, 3.1.3.5, 3.1.3.89 | UUS_RS0112215 or UUS_RS0112905 | -